Two-component system - Yersinia pseudotuberculosis ATCC 6904
KEGG pathway ypq02020
Organism: Yersinia pseudotuberculosis ATCC 6904 (Prokaryotes > Bacteria > Enterobacteria > Yersinia)
The steps and any description are KEGG's general ones. This genome's genes are matched to them by orthology.
Class: Environmental Information Processing > Signal transduction

Two-component signal transduction systems enable bacteria to sense, respond, and adapt to changes in their environment or in their intracellular state. Each two-component system consists of a sensor protein-histidine kinase (HK) and a response regulator (RR). In the prototypical two-component pathway, the sensor HK phosphorylates its own conserved His residue in response to a signal(s) in the environment. Subsequently, the phosphoryl group of HK is transferred onto a specific Asp residue on the RR. The activated RR can then effect changes in cellular physiology, often by regulating gene expression. Two-component pathways thus often enable cells to sense and respond to stimuli by inducing changes in transcription.

## Interactions and regulation (reference wiring, genes placed by orthology)
Orthophosphate is linked to phoR (relation type not given).
phoR activates phoB and phoP by phosphorylation.
phoB induces expression of phoA.
phoP induces expression of phoA.
Nitrate/Nitrite is linked to narX (relation type not given).
Magnesium cation is linked to phoQ (relation type not given).
phoQ activates phoP by phosphorylation.
phoP induces expression of DJ40_107 [pagO].
Polymyxin B is linked to phoQ (relation type not given).
Potassium cation is linked to envZ (relation type not given).
envZ activates ompR by phosphorylation.
ompR induces expression of ompC and ompN.
D-Glucose 6-phosphate is linked to uhpC (relation type not given).
uhpC activates DJ40_2545 [uhpB].
DJ40_2545 [uhpB] activates uhpA by phosphorylation.
rstB activates DJ40_77 [rstA] by phosphorylation.
cpxA activates cpxR by phosphorylation.
cpxR induces expression of degP and DJ40_2937 [mzrA].
DJ40_2937 [mzrA] activates envZ.
creC activates DJ40_3339 [creB] by phosphorylation.
D-Glucose is linked to the complex of rcsC + DJ40_3505 [rcsF] (relation type not given).
The complex of rcsC + DJ40_3505 [rcsF] activates rcsD by phosphorylation.
rcsD activates rcsB by phosphorylation.
csrA induces expression of barA.
Fe3+ is linked to basS (relation type not given).
basS activates basR by phosphorylation.
basR induces expression of arnB.
Copper is linked to DJ40_319 [cusS] (relation type not given).
DJ40_319 [cusS] activates DJ40_318 [cusR] by phosphorylation.
DJ40_3724 [baeS] activates DJ40_3723 [baeR] by phosphorylation.
DJ40_3723 [baeR] induces expression of DJ40_3725 [mdtD] and DJ40_3776 [acrD].
DJ40_3723 [baeR] represses expression of DJ40_3728 [mdtA], DJ40_3727 [mdtB] and mdtC.
Potassium cation activates kdpD.
kdpD activates kdpE by phosphorylation.
kdpE induces expression of kdpA, kdpB and kdpC.
Ubiquinone/Menaquinone/2-Demethylmenaquinone inhibits arcB.
arcB activates DJ40_1770 [arcA] by phosphorylation.
glnD activates glnB.
glnB activates glnL.
glnL activates ntrC by phosphorylation.
ntrC induces expression of glnA.
Zinc cation/Lead is linked to zraS (relation type not given).
zraS activates zraR by phosphorylation.
zraR induces expression of zraP.
Nitrogen is linked to glnL (relation type not given).
DJ40_3669 [glrK] activates the complex of DJ40_3671 [glrR] + rpoN by phosphorylation.
The complex of cheA + tsr group (tsr, trg, tap, bdlA, DJ40_4141 [aer], DJ40_2495 [tar], DJ40_969 [mcp]) + DJ40_4162 [cheW] activates cheY and DJ40_4168 [cheB] by phosphorylation.
DJ40_4168 [cheB] inhibits tsr group by demethylation.
cheR activates tsr group by methylation.
DJ40_2096 [ssrA] activates DJ40_2097 [ssrB] by phosphorylation.
DJ40_2097 [ssrB] induces expression of DJ40_2096 [ssrA] and DJ40_2097 [ssrB].
Pyruvate activates DJ40_2607 [btsS].
DJ40_2607 [btsS] activates DJ40_1528 [btsR] by phosphorylation.
flgM inhibits fliA/DJ40_3107 [fliA].

## Genes
zraR (DJ40_1036): transcriptional regulatory protein zraR [K07713]
zraS (DJ40_1037): sensor protein zraS [K07709; EC 2.7.13.3]
zraP (DJ40_1038): zinc resistance-associated protein [K07803]
DJ40_107: eamA-like transporter family protein [K07790]
DJ40_1094: cyd operon protein YbgT [K00424; EC 7.1.1.7]
cydB (DJ40_1095): cytochrome d ubiquinol oxidase, subunit II [K00426; EC 7.1.1.7]
cydA (DJ40_1096): cytochrome d ubiquinol oxidase subunit 1 [K00425; EC 7.1.1.7]
DJ40_1165: bacterial extracellular solute-binding s, 3 family protein [K10001]
DJ40_1166: amino ABC transporter, permease, 3-TM region, His/Glu/Gln/Arg/opine family domain protein [K10003]
DJ40_1167: amino ABC transporter, permease, 3-TM region, His/Glu/Gln/Arg/opine family domain protein [K10002]
DJ40_1168: ABC transporter family protein [K10004; EC 7.4.2.1]
apxIB (DJ40_133): toxin RTX-I translocation ATP-binding protein [K12531]
DJ40_134: type I secretion membrane fusion, HlyD family protein [K12532]
DJ40_135: type I secretion system ATPase family protein [K12530]
pstS (DJ40_1439): phosphate ABC transporter, phosphate-binding protein PstS [K02040]
phoR (DJ40_1440): phosphate regulon sensor kinase PhoR [K07636; EC 2.7.13.3]
phoB (DJ40_1441): phosphate regulon transcriptional regulatory protein PhoB [K07657]
DJ40_1528: response regulator [K27883]
dcuB (DJ40_1529): anaerobic C4-dicarboxylate transporter dcuB [K07792]
csrA (DJ40_1547): carbon storage regulator [K03563]
barA (DJ40_1622): signal transduction histidine-protein kinase BarA [K07678; EC 2.7.13.3]
degP (DJ40_1623): protease do [K04771; EC 3.4.21.107]
DJ40_1770: hypothetical protein [K07773]
pemA (DJ40_1806): pectinesterase A [K01051; EC 3.1.1.11]
basR (DJ40_1921): transcriptional regulatory protein BasR [K07771]
basS (DJ40_1922): sensor protein BasS [K07643; EC 2.7.13.3]
frdA (DJ40_1994): fumarate reductase, flavoprotein subunit [K00244; EC 1.3.5.1]
frdB (DJ40_1995): fumarate reductase iron-sulfur subunit [K00245; EC 1.3.5.1]
frdC (DJ40_1996): fumarate reductase subunit C [K00246]
frdD (DJ40_1997): fumarate reductase subunit D [K00247]
DJ40_2096: hpt domain protein [K14978]
DJ40_2097: bacterial regulatory s, luxR family protein [K14979]
DJ40_2253: nucleotide sugar dehydrogenase family protein [K02472; EC 1.1.1.336]
DJ40_2254: UDP-N-acetylglucosamine 2-epimerase [K01791; EC 5.1.3.14]
DJ40_2266: hypothetical protein [K07347]
cpxR (DJ40_2353): transcriptional regulatory protein CpxR [K07662]
cpxA (DJ40_2354): sensor protein CpxA [K07640; EC 2.7.13.3]
glnA (DJ40_2398): glutamine synthetase, type I [K01915; EC 6.3.1.2]
glnL (DJ40_2399): nitrogen regulation protein NR [K07708; EC 2.7.13.3]
ntrC (DJ40_2400): nitrogen regulation protein NR [K07712]
pstS (DJ40_2441): phosphate ABC transporter, phosphate-binding protein PstS [K02040]
dnaA (DJ40_2461): chromosomal replication initiator protein DnaA [K02313]
DJ40_2495: methyl-accepting chemotaxis (MCP) signaling domain protein [K05875]
uhpA (DJ40_2544): transcriptional regulatory protein uhpA [K07686]
DJ40_2545: histidine kinase family protein [K07675; EC 2.7.13.3]
uhpC (DJ40_2546): regulatory protein uhpC [K07783]
dctA (DJ40_2562): aerobic C4-dicarboxylate transport protein [K11103]
DJ40_2607: histidine kinase family protein [K27882; EC 2.7.13.3]
ompR (DJ40_2631): transcriptional regulatory protein ompR [K07659]
envZ (DJ40_2632): osmolarity sensor protein envZ [K07638; EC 2.7.13.3]
DJ40_2667: bacterial regulatory s, crp family protein [K10914]
rpoN (DJ40_2892): RNA polymerase sigma-54 factor [K03092]
arcB (DJ40_2921): aerobic respiration control sensor protein ArcB [K07648; EC 2.7.13.3]
DJ40_2937: hypothetical protein [K25864]
DJ40_2983: outer membrane protein [K12340]
tolC (DJ40_3025): outer membrane protein tolC [K12340]
DJ40_3050: type II secretion system (T2SS), F family protein [K12511]
DJ40_3051: type II secretion system (T2SS), F family protein [K12510]
DJ40_3052: ATP synthase alpha/beta family, nucleotide-binding domain protein [K02283; EC 7.4.2.8]
DJ40_3053: hypothetical protein [K02282]
DJ40_3055: bacterial type II and III secretion system family protein [K02280]
DJ40_3056: SAF domain protein [K02279]
flgM (DJ40_3088): flagellar biosynthesis anti-sigma factor FlgM [K02398]
DJ40_3104: hypothetical protein [K02406]
DJ40_3107: RNA polymerase sigma factor, FliA/WhiG family protein [K02405]
motA (DJ40_3108): flagellar motor stator protein MotA [K02556]
DJ40_318: response regulator [K07665]
DJ40_319: heavy metal sensor kinase family protein [K07644; EC 2.7.13.3]
glsA (DJ40_3290): glutaminase A [K01425; EC 3.5.1.2]
DJ40_3339: hypothetical protein [K07663]
creC (DJ40_3340): sensor protein CreC [K07641; EC 2.7.13.3]
tsr (DJ40_3428): methyl-accepting chemotaxis protein I [K05874]
glnD (DJ40_3476): protein-P-II uridylyltransferase [K00990; EC 2.7.7.59]
DJ40_3505: putative protein rcsF [K06080]
kdpE (DJ40_3569): KDP operon transcriptional regulatory protein kdpE [K07667]
kdpD (DJ40_3570): sensor protein kdpD [K07646; EC 2.7.13.3]
kdpC (DJ40_3571): K+-transporting ATPase, C subunit [K01548]
kdpB (DJ40_3572): K+-transporting ATPase, B subunit [K01547; EC 7.2.2.6]
kdpA (DJ40_3573): K+-transporting ATPase, A subunit [K01546]
narX (DJ40_358): nitrate/nitrite sensor protein narX [K07673; EC 2.7.13.3]
DJ40_3669: putative sensor-like histidine kinase yfhK [K07711; EC 2.7.13.3]
DJ40_3671: AAA domain family protein [K07715]
glnB (DJ40_3673): nitrogen regulatory protein P-II [K04751]
DJ40_3723: response regulator [K07664]
DJ40_3724: HAMP domain protein [K07642; EC 2.7.13.3]
DJ40_3725: drug resistance MFS transporter, drug:H+ antiporter-2 family protein [K18326]
mdtC (DJ40_3726): multidrug resistance protein MdtC [K07789]
DJ40_3727: acrB/AcrD/AcrF family protein [K07788]
DJ40_3728: efflux transporter, RND family, MFP subunit [K07799]
DJ40_3776: RND transporter, hydrophobe/amphiphile efflux-1 family protein [K18324]
DJ40_3778: bacterial regulatory s, luxR family protein [K07685]
glsA (DJ40_378): glutaminase A [K01425; EC 3.5.1.2]
phoP (DJ40_3806): alkaline phosphatase synthesis transcriptional regulatory protein phoP [K07658]
DJ40_3875: hypothetical protein [K07347]
bvgA (DJ40_393): virulence factors putative positive transcription regulator BvgA [K07688]
DJ40_394: hpt domain protein [K07679; EC 2.7.13.3]
DJ40_397: hypothetical protein [K07347]
bdlA (DJ40_3991): biofilm dispersion protein BdlA [K03406]
phoQ (DJ40_4099): virulence sensor histidine kinase phoQ [K07637; EC 2.7.13.3]
phoP (DJ40_4100): alkaline phosphatase synthesis transcriptional regulatory protein phoP [K07660]
DJ40_4141: sensory box protein [K03776]
trg (DJ40_4154): methyl-accepting chemotaxis protein III [K05876]
DJ40_4157: flagellar transcriptional activator family protein [K02403]
flhC (DJ40_4158): flagellar transcriptional regulator FlhC [K02402]
motA (DJ40_4159): flagellar motor stator protein MotA [K02556]
cheA (DJ40_4161): chemotaxis protein CheA [K03407; EC 2.7.13.3]
DJ40_4162: cheW-like domain protein [K03408]
tsr (DJ40_4165): methyl-accepting chemotaxis protein I [K05874]
tap (DJ40_4166): methyl-accepting chemotaxis protein IV [K05877]
cheR (DJ40_4167): chemotaxis protein methyltransferase [K00575; EC 2.1.1.80]
DJ40_4168: cheB methylesterase family protein [K03412; EC 3.1.1.61, 3.5.1.44]
cheY (DJ40_4169): chemotaxis protein CheY [K03413]
DJ40_4184: spore Coat Protein U domain protein [K27078]
DJ40_4185: outer membrane usher family protein [K07347]
DJ40_4186: hypothetical protein [K07346]
DJ40_4187: spore Coat Protein U domain protein [K27078]
DJ40_4188: spore Coat Protein U domain protein [K27078]
DJ40_4189: spore Coat Protein U domain protein [K27078]
DJ40_4201: hypothetical protein [K07347]
arnB (DJ40_4255): UDP-4-amino-4-deoxy-L-arabinose--oxoglutarate aminotransferase [K07806; EC 2.6.1.87]
fliA (DJ40_507): RNA polymerase sigma factor for flagellar operon [K02405]
DJ40_508: hypothetical protein [K02406]
flgM (DJ40_552): flagellar biosynthesis anti-sigma factor FlgM [K02398]
DJ40_622: TRAP-type transport system periplasmic protein [K11688]
DJ40_623: TRAP-type transport system small permease protein [K11689]
DJ40_624: TRAP-type transport system large permease protein [K11690]
DJ40_625: bacterial regulatory s, luxR family protein [K20264]
maeA (DJ40_686): NAD-dependent malic enzyme [K00027; EC 1.1.1.38]
rstB (DJ40_76): sensor protein rstB [K07639; EC 2.7.13.3]
DJ40_77: hypothetical protein [K07661]
ompN (DJ40_788): outer membrane protein N [K09476]
phoA (DJ40_86): alkaline phosphatase [K01077; EC 3.1.3.1]
caf1A (DJ40_893): F1 capsule-anchoring protein [K07347]
DJ40_969: methyl-accepting chemotaxis (MCP) signaling domain protein [K03406]
ompC (DJ40_977): outer membrane protein C [K09475]
rcsD (DJ40_980): sensor-like histidine kinase RcsD [K07676; EC 2.7.13.3]
rcsB (DJ40_981): capsular synthesis regulator component B [K07687]
rcsC (DJ40_982): sensor kinase protein RcsC [K07677; EC 2.7.13.3]

## Compounds on the reference map, across all species
Oxygen; Orthophosphate; Pyruvate; L-Glutamate; D-Glucose; Manganese; Oxaloacetate; Zinc cation; Succinate; L-Aspartate; L-Glutamine; Copper; Nitrite; D-Glucose 6-phosphate; Fumarate; (S)-Malate; Citrate; Acetoacetate; CO; Potassium cation; Nitrate; Hydrogen; Nickel; Magnesium cation; Ubiquinone; Nitric oxide; L-Noradrenaline; Nitrogen; L-Adrenaline; Menaquinone; L-Fucose; Trimethylamine N-oxide; Bacitracin; Tetrathionate; (3R)-3-Hydroxydodecanoyl-[acyl-carrier protein]; 2-Demethylmenaquinone; Fe-enterobactin; Vancomycin; Lead; Polymyxin B; N-(3-(S)-Hydroxybutyryl)homoserine lactone; 3-Hydroxy-palmitic acid methyl ester; Ramoplanin A2; Colistin sulfate; Fe3+; AI-2; 3',5'-Cyclic diGMP; CAI-1; 12-Methyltetradecanoic acid; cis-11-Methyl-2-dodecenoic acid; AIP-1; CSP; AIP-2; AIP-3; AIP-4; AgrD1 peptide

## Related pathways
Oxidative phosphorylation; Peptidoglycan biosynthesis; Nitrogen metabolism; Bacterial chemotaxis; Flagellar assembly; Bacterial secretion system
